Cell wall biosynthesis in Eshraghiella crossota DSM 2876
Subsystem of Butyrivibrio crossotus DSM 2876 (cgj-tang/MAMBO_MCMC_run), a genome-scale metabolic model of Eshraghiella crossota DSM 2876. It holds 7 reactions and 5 genes.
The model file names no subsystems; reactions are grouped by the subsystem or pathway that their identifiers have in BiGG, VMH, KEGG or MetaCyc, so a group may be only a fragment of its pathway.

- Glycerol 3-phosphate + fa6coa,Iso-C16:0 CoA Isohexadecanoyl-CoA ⇌ 1-hexadecanoyl-sn-glycerol 3-phosphate + CoA in the cytosol. Hexadecanoyl(palmitoyl)-glycerol-3-phosphate O-acyltransferase, encoded by 0000000.0.peg.44 [g194].
- Peptidoglycan polymer (n-1 subunits) + H+ + Undecaprenyl-diphospho-N-acetylmuramoyl-(N-acetylglucosamine)-L-ala-D-glu-meso-2,6-diaminopimeloyl-D-ala-D-ala → Peptidoglycan polymer (n subunits) + CO2 + Undecaprenyl diphosphate in the cytosol. Peptidoglycan subunit synthesis, encoded by 0000000.0.peg.2053 [g326] or 0000000.0.peg.519 [g327].
- Glycerol 3-phosphate + Tetradecanoyl-CoA (n-C14:0CoA) ⇌ 1-tetradecanoyl-sn-glycerol 3-phosphate + CoA in the cytosol. Tetradecanoyl-CoA(myristoyl)-glycerol-3-phosphate O-acyltransferase, encoded by 0000000.0.peg.44 [g194].
- H2O + 30 UDP-N-acetyl-D-galactosamine(2-) + 30 UDPglucose ⇌ minor teichoic acid (acetylgalactosamine glucose phosphate, n=30) + 30 UDP + 30 UMP in the cytosol. Minor teichoic acid synthesis (n=30), no gene assigned.
- Peptidoglycan polymer (n-1 subunits) + Prenol-45n teichoic acid-alanine substituted ⇌ glycerol teichoic acid (n=45), linked, D-ala substituted + Undecaprenyl phosphate in the cytosol. Teichoic acid D-alanine substituted export, encoded by 0000000.0.peg.1141 [g409] or 0000000.0.peg.2094 [g410].
- Peptidoglycan polymer (n-1 subunits) + Prenol-45n teichoic acid-glucose substituted ⇌ glycerol teichoic acid (n=45), linked, glucose substituted + Undecaprenyl phosphate in the cytosol. Teichoic acid glucose substituted export, encoded by 0000000.0.peg.1141 [g409] or 0000000.0.peg.2094 [g410].
- Peptidoglycan polymer (n-1 subunits) + Prenol-45n teichoic acid ⇌ glycerol teichoic acid (n=45), linked, unsubstituted + Undecaprenyl phosphate in the cytosol. Teichoic acid unsubstituted export, encoded by 0000000.0.peg.1141 [g409] or 0000000.0.peg.2094 [g410].

Genes: 0000000.0.peg.44, 0000000.0.peg.2053, 0000000.0.peg.519, 0000000.0.peg.1141, 0000000.0.peg.2094